# O-Antigen repeat unit biosynthesis - Bacillus sp. S3
KEGG pathway baca00542
Organism: Bacillus sp. S3 (Prokaryotes > Bacteria > Bacilli > Bacillus)
Genes are placed on KEGG's reference pathway by orthology. The organism may not use every step.
Class: Metabolism > Glycan biosynthesis and metabolism

O-antigen is a repetitive glycan polymer synthesized as the most variable part in the lipopolysaccharide (LPS) biosynthesis (map00541). Structural diversity of O-antigen repeat units results from genetic diversity as summarized here for completely sequenced Escherichia coli genomes, many of which are for pathogenic strains.

Genes:
* FAY30_20690: undecaprenyl/decaprenyl-phosphate alpha-N-acetylglucosaminyl 1-phosphate transferase [K02851; EC 2.7.8.33, 2.7.8.35]
* FAY30_20710: undecaprenyl/decaprenyl-phosphate alpha-N-acetylglucosaminyl 1-phosphate transferase [K02851; EC 2.7.8.33, 2.7.8.35]
